Cardiolipin Biosynthesis CL(18:1(9Z)/20:3(11Z,14Z,17Z)/16:0/18:1(9Z)) (SMP0215357, PW217050)

Organism: Homo sapiens
Category: Metabolic

Summary
Cardiolipin (CL) is an important component of the inner mitochondrial membrane where it constitutes about 20% of the total lipid composition. It is essential for the optimal function of numerous enzymes that are involved in mitochondrial energy metabolism (Wikipedia). Cardiolipin biosynthesis occurs mainly in the mitochondria, but there also exists an alternative synthesis route for CDP-diacylglycerol that takes place in the endoplasmic reticulum. This second route may supplement this pathway. All membrane-localized enzymes are coloured dark green in the image. First, dihydroxyacetone phosphate (or glycerone phosphate) from glycolysis is used by the cytosolic enzyme glycerol-3-phosphate dehydrogenase [NAD(+)] to synthesize sn-glycerol 3-phosphate. Second, the mitochondrial outer membrane enzyme glycerol-3-phosphate acyltransferase esterifies an acyl-group to the sn-1 position of sn-glycerol 3-phosphate to form 1-acyl-sn-glycerol 3-phosphate (lysophosphatidic acid or LPA). Third, the enzyme 1-acyl-sn-glycerol-3-phosphate acyltransferase converts LPA into phosphatidic acid (PA or 1,2-diacyl-sn-glycerol 3-phosphate) by esterifying an acyl-group to the sn-2 position of the glycerol backbone. PA is then transferred to the inner mitochondrial membrane to continue cardiolipin synthesis. Fourth, magnesium-dependent phosphatidate cytidylyltransferase catalyzes the conversion of PA into CDP-diacylglycerol. Fifth, CDP-diacylglycerol--glycerol-3-phosphate 3-phosphatidyltransferase synthesizes phosphatidylglycerophosphate (PGP). Sixth, phosphatidylglycerophosphatase and protein-tyrosine phosphatase dephosphorylates PGP to form phosphatidylglycerol (PG). Last, cardiolipin synthase catalyzes the synthesis of cardiolipin by transferring a phosphatidyl group from a second CDP-diacylglycerol to PG. It requires a divalent metal cation cofactor.

Proteins
Glycerol-3-phosphate dehydrogenase [NAD(+)], cytoplasmic (GPD1, P21695); 1-Acyl-sn-glycerol-3-phosphate acyltransferase epsilon (AGPAT5, Q9NUQ2); Phosphatidate cytidylyltransferase 2 (CDS2, O95674); CDP-diacylglycerol--glycerol-3-phosphate 3-phosphatidyltransferase, mitochondrial (PGS1, Q32NB8); Phosphatidylglycerophosphatase and protein-tyrosine phosphatase 1 (PTPMT1, Q8WUK0); Cardiolipin synthase (CRLS1, Q9UJA2); Glycerol-3-phosphate acyltransferase

Genes in the diagram
GPAM

Metabolites
CDP-DG(16:0/18:1(9Z)); Coenzyme A; Cytidine monophosphate; Cytidine triphosphate; Dihydroxyacetone phosphate; Eicosatrienoyl-CoA; Glycerol 3-phosphate; Hydrogen Ion; LysoPA(18:1(9Z)/0:0); NAD; NADH; Oleoyl-CoA; PG(16:0/16:0); Phosphate; Pyrophosphate; Water

Reactions among these elements
1. Dihydroxyacetone phosphate + NADH => Glycerol 3-phosphate + NAD; catalysed by Glycerol-3-phosphate dehydrogenase [NAD(+)], cytoplasmic (GPD1)
2. Oleoyl-CoA + Glycerol 3-phosphate => Coenzyme A + LysoPA(18:1(9Z)/0:0); catalysed by Glycerol-3-phosphate acyltransferase (GPAM), glycerol-3-phosphate acyltransferase

References
PMID 16678169, PMID 21173190, PMID 22409430, PMID 16460752, PMID 24549054, PMID 7772607, PMID 14702039, PMID 17974005